Nicotinate and nicotinamide metabolism in Salmonella enterica subsp. enterica serovar Typhi str. Ty2
Subsystem of Path2Models BMID000000140268, a genome-scale metabolic model of Salmonella enterica subsp. enterica serovar Typhi str. Ty2. It holds 29 reactions and 30 genes.
The model assigns no subsystems; reactions are grouped by the KEGG pathway of their KEGG reaction, so a group may be only a fragment of its pathway. Arrows are two-way because the pipeline did not curate directions.

reaction | equation | compartment | EC | gene rule | PMID
L-aspartate:oxygen oxidoreductase | H(+) + hydrogen peroxide + Iminoaspartate <-> dioxygen + L-aspartate(1-) | intracellular | 1.4.3.16 | t0269 or MetaCyc_GH9O_334_MONOMER | -
L-aspartate:NADP+ oxidoreductase (deaminating) | H(+) + H(+) + Iminoaspartate + NADPH <-> L-aspartate(1-) + NADP(+) | intracellular | 1.4.1.21 | t0269 | -
L-aspartate:NAD+ oxidoreductase (deaminating) | H(+) + H(+) + NADH(2-) + Iminoaspartate <-> L-aspartate(1-) + NAD(+) | intracellular | 1.4.1.21 | t0269 | -
deamido-NAD+:ammonia ligase (AMP-forming) | H(+) + diphosphate(3-) + AMP + NAD(+) <-> NH4(+) + ATP + deamido-NAD(2-) | intracellular | 6.3.1.5, 6.3.5.1 | t1189 or MetaCyc_GH9O_2028_MONOMER | -
Deamino-NAD+ nucleotidohydrolase | H2O + deamido-NAD(2-) <-> 2 H(+) + AMP + nicotinate beta-D-ribonucleotide | intracellular | 3.6.1.22, 3.6.1.9 | t3465 | -
Nicotinate-nucleotide:pyrophosphate phosphoribosyltransferase (carboxylating) | 2 H(+) + 5-phosphoribosyl diphosphate + quinolinate(2-) <-> diphosphate(3-) + CO(2) + nicotinate beta-D-ribonucleotide | intracellular | 2.4.2.19 | t0151 or MetaCyc_GH9O_180_MONOMER | -
Nicotinate D-ribonucleotide phosphohydrolase | nicotinate beta-D-ribonucleotide + H2O <-> beta-D-ribosylnicotinate + phosphate | intracellular | 3.1.3.5 | t0532 or t2828 or t4602 | -
Nicotinate D-ribonucleoside:orthophosphate ribosyltransferase | H(+) + nicotinate + alpha-D-ribose 1-phosphate(2-) <-> beta-D-ribosylnicotinate + phosphate | intracellular | 2.4.2.1 | t4613 | -
ATP:nicotinamide-nucleotide adenylyltransferase | H(+) + nicotinate beta-D-ribonucleotide + ATP <-> diphosphate(3-) + deamido-NAD(2-) | intracellular | 2.7.7.1, 2.7.7.18 | t2222 or MetaCyc_GH9O_2898_MONOMER | -
Deamido-NAD+:L-glutamine amido-ligase (AMP-forming) | H2O + ATP + deamido-NAD(2-) + L-glutamine zwitterion <-> H(+) + diphosphate(3-) + AMP + NAD(+) + L-glutamate | intracellular | 6.3.1.5, 6.3.5.1 | t1189 or MetaCyc_GH9O_2028_MONOMER | -
NAD+ phosphohydrolase | H2O + NAD(+) <-> 2 H(+) + AMP + beta-nicotinamide D-ribonucleotide | intracellular | 3.6.1.22, 3.6.1.9, 6.5.1.2 | t3465 or MetaCyc_GH9O_5145_MONOMER | -
ATP:nicotinamide-nucleotide adenylyltransferase | H(+) + ATP + beta-nicotinamide D-ribonucleotide <-> diphosphate(3-) + NAD(+) | intracellular | 2.7.7.1, 2.7.7.18 | t2222 or MetaCyc_GH9O_5747_MONOMER | -
ATP:NAD+ 2'-phosphotransferase | H(+) + NADP(+) + ADP <-> ATP + NAD(+) | intracellular | 2.7.1.23 | t2637 or t1399 or t1400 or t3499 | -
NADPH:NAD+ oxidoreductase | NADPH + NAD(+) <-> NADH(2-) + NADP(+) | intracellular | 1.6.1.1, 1.6.1.2 | t3499 or t1399 or t1400 or t2637 or MetaCyc_GH9O_1832_MONOMER or MetaCyc_GH9O_1833_MONOMER or MetaCyc_GH9O_5101_MONOMER | -
6-hydroxy-3-succinoylpyridine hydrolase | 2 H(+) + 2 NADH(2-) + dioxygen + 4-(6-hydroxypyridin-3-yl)-4-oxobutanoate <-> 4-oxobutanoate + H2O + 2 NAD(+) + pyridine-2,5-diol | intracellular | 1.14.13.163, 3.7.1.- | - | -
2,5-dihydroxypyridine:oxygen 5,6-oxidoreductase | H(+) + N-formylmaleamate <-> dioxygen + pyridine-2,5-diol | intracellular | 1.13.11.9 | - | -
NADP+ 2'-phosphohydrolase | H2O + NADP(+) <-> NAD(+) + phosphate | intracellular | 3.1.3.- | - | -
NAD nucleosidase, mitochondrial | H2O + NAD(+) <-> H(+) + nicotinamide + ADP-D-ribose | intracellular | 3.2.2.5, 3.2.2.6, 3.5.1.- | - | -
Nicotinamide amidohydrolase | H2O + nicotinamide <-> NH4(+) + nicotinate | intracellular | 3.5.1.19 | t1172 or MetaCyc_GH9O_2048_MONOMER | -
Nicotinate D-ribonucleotide:diphosphate phosphoribosyltransferase | H(+) + nicotinate + 5-phosphoribosyl diphosphate <-> diphosphate(3-) + nicotinate beta-D-ribonucleotide | intracellular | 2.4.2.11 | t1930 or MetaCyc_GH9O_2500_MONOMER | -
Nicotinamide-D-ribonucleotide amidohydrolase | H2O + beta-nicotinamide D-ribonucleotide <-> NH4(+) + nicotinate beta-D-ribonucleotide | intracellular | 3.5.1.42 | MetaCyc_GH9O_3510_MONOMER | -
maleamate amidohydrolase | H2O + maleamate <-> maleate(2-) + NH4(+) | intracellular | 3.5.1.107 | - | -
Maleate cis-trans-isomerase | fumarate(2-) <-> maleate(2-) | intracellular | 5.2.1.1 | - | -
N-Ribosylnicotinamide:orthophosphate ribosyltransferase | H(+) + nicotinamide + alpha-D-ribose 1-phosphate(2-) <-> beta-nicotinamide D-riboside + phosphate | intracellular | 2.4.2.1 | t4613 | -
Nicotinamide ribonucleotide phosphohydrolase | H2O + beta-nicotinamide D-ribonucleotide <-> beta-nicotinamide D-riboside + phosphate | intracellular | 3.1.3.5 | t0532 or t2828 or t4602 or MetaCyc_GH9O_3066_MONOMER | -
ATP:N-ribosylnicotinamide 5'-phosphotransferase | H(+) + beta-nicotinamide D-ribonucleotide + ADP <-> beta-nicotinamide D-riboside + ATP | intracellular | 2.7.1.22 | MetaCyc_GH9O_5747_MONOMER | -
Nicotinamide D-ribonucleotide phosphoribohydrolase | H2O + beta-nicotinamide D-ribonucleotide <-> H(+) + nicotinamide + D-ribose 5-phosphate | intracellular | 3.2.2.14 | - | -
glycerone phosphate:iminosuccinate alkyltransferase (cyclizing) | Iminoaspartate + glycerone phosphate <-> 2 H2O + quinolinate(2-) + phosphate | intracellular | 2.5.1.72 | t2122 or MetaCyc_GH9O_2765_MONOMER | -
N-formylmaleamic acid amidohydrolase | H2O + N-formylmaleamate <-> H(+) + formate + maleamate | intracellular | 3.5.1.106 | - | -

Genes: t3465, t0269, MetaCyc_GH9O_334_MONOMER, t2122, MetaCyc_GH9O_2765_MONOMER, t0151, MetaCyc_GH9O_180_MONOMER, t0532, t2828, t4602, t4613, t2222, MetaCyc_GH9O_2898_MONOMER, t1189, MetaCyc_GH9O_2028_MONOMER, t1930, MetaCyc_GH9O_2500_MONOMER, t1172, MetaCyc_GH9O_2048_MONOMER, MetaCyc_GH9O_5145_MONOMER, MetaCyc_GH9O_5747_MONOMER, MetaCyc_GH9O_3066_MONOMER, t2637, t1399, t1400, t3499, MetaCyc_GH9O_1832_MONOMER, MetaCyc_GH9O_1833_MONOMER, MetaCyc_GH9O_5101_MONOMER, MetaCyc_GH9O_3510_MONOMER